Lactobacillus_reuteri_CF48_3A_ (opencobra/cobratoolbox): Aminosugar metabolism
Organism: Limosilactobacillus reuteri CF48-3A
8 reactions and 10 genes.

1. UDP-N-acetylglucosamine diphosphorylase, EC 2.7.7.23
   proton + UTP + N-Acetyl-D-glucosamine 1-phosphate => Diphosphate + UDP-N-acetyl-alpha-D-glucosamine(2-)  (cytosol)
   Genes: 525341.3.peg.1075

2. UDP-N-acetylglucosamine 2-epimerase, EC 5.1.3.14
   UDP-N-acetyl-alpha-D-glucosamine(2-) <=> UDP-N-acetyl-D-mannosamine  (cytosol)
   Genes: 525341.3.peg.584 or 525341.3.peg.647

3. UDP-N-acetyl-D-glucosamine 2-epimerase (Hydrolysis), EC 3.2.1.183, 5.1.3.14, 5.1.3.7
   Water + UDP-N-acetyl-alpha-D-glucosamine(2-) <=> proton + UDP + N-acetyl-D-mannosamine  (cytosol)
   Genes: 525341.3.peg.584 or 525341.3.peg.647

4. UDP-N-acetylglucosamine 4-epimerase, EC 5.1.3.2, 5.1.3.7
   UDP-N-acetyl-alpha-D-glucosamine(2-) <=> UDP-N-acetyl-D-galactosamine(2-)  (cytosol)
   Genes: 525341.3.peg.1243 or 525341.3.peg.557

5. UDP-N-acetylglucosamine 1-carboxyvinyltransferase (EC 2.5.1.7)
   Phosphoenolpyruvate + UDP-N-acetyl-alpha-D-glucosamine(2-) <=> hydrogenphosphate + UDP-N-acetyl-3-O-(1-carboxyvinyl)-D-glucosamine  (cytosol)
   Genes: 525341.3.peg.1066 or 525341.3.peg.1880

6. UDPgalactopyranose mutase, EC 5.4.99.9
   UDP-D-galactose(2-) => UDP-D-galacto-1,4-furanose  (cytosol)
   Genes: 525341.3.peg.629

7. glucosamine-6-phosphate deaminase, EC 3.5.99.6
   Water + D-Glucosamine 6-phosphate => Ammonium + D-Fructose 6-phosphate  (cytosol)
   Genes: 525341.3.peg.1764

8. glutamine-fructose-6-phosphate transaminase, EC 2.6.1.16
   L-glutamine + D-Fructose 6-phosphate => L-glutamate(1-) + D-Glucosamine 6-phosphate  (cytosol)
   Genes: 525341.3.peg.481

Genes: 525341.3.peg.1764, 525341.3.peg.481, 525341.3.peg.584, 525341.3.peg.647, 525341.3.peg.1243, 525341.3.peg.557, 525341.3.peg.1066, 525341.3.peg.1880, 525341.3.peg.1075, 525341.3.peg.629